Histidine metabolism in Parabacteroides johnsonii (metagenomic species pangenome msp_0083)
Subsystem of Gut microbiome atlas model msp_0083, a genome-scale metabolic model of Parabacteroides johnsonii (metagenomic species pangenome msp_0083). It holds 16 reactions.
The model file names no subsystems; reactions are grouped by the subsystem or pathway that their identifiers have in BiGG, VMH, KEGG or MetaCyc, so a group may be only a fragment of its pathway.

1. 1-(5-Phospho-D-ribosyl)-ATP:pyrophosphate phosphoribosyl-transferase, EC 2.4.2.17
   ATP + PRPP → PPi + Phosphoribosyl-ATP  (cytosol)

2. Phosphoribosyl-ATP pyrophosphohydrolase, EC 3.6.1.31
   H2O + Phosphoribosyl-ATP → PPi + Phosphoribosyl-AMP  (cytosol)

3. 1-(5-phospho-D-ribosyl)-AMP 1,6-hydrolase, EC 3.5.4.19
   H2O + Phosphoribosyl-AMP ⇌ phosphoribosylformiminoaicar-phosphate  (cytosol)

4. N-(5'-Phospho-D-ribosylformimino)-5-amino-1-, EC 5.3.1.16
   phosphoribosylformiminoaicar-phosphate ⇌ phosphoribulosylformimino-AICAR-phosphate  (cytosol)

5. Imidazole-glycerol-3-phosphate synthase, EC 2.4.2.-, 4.1.3.-, 4.3.2.10
   L-Glutamine + phosphoribulosylformimino-AICAR-phosphate → L-Glutamate + H+ + D-erythro-imidazol-glycerol-phosphate + AICAR  (cytosol)

6. 5-Formiminotetrahydrofolate:L-glutamate N-formiminotransferase, EC 2.1.2.5
   L-Glutamate + 5-Formiminotetrahydrofolate ⇌ Tetrahydrofolate + N-Formimino-L-glutamate  (cytosol)

7. 5-Amino-2-oxopentanoate:2-oxoglutarate aminotransferase, EC 2.6.1.9
   2-Oxoglutarate + L-histidinol-phosphate ⇌ L-Glutamate + imidazole acetol-phosphate  (cytosol)

8. D-erythro-1-(Imidazol-4-yl)glycerol 3-phosphate hydro-lyase, EC 4.2.1.19
   D-erythro-imidazol-glycerol-phosphate → H2O + imidazole acetol-phosphate  (cytosol)

9. 4-imidazolone-5-propanoate amidohydrolase, EC 3.5.2.7
   H2O + 4-Imidazolone-5-propanoate → N-Formimino-L-glutamate  (cytosol)

10. 4,5-Dihydro-4-oxo-5-imidazolepropanoate hydro-lyase, EC 4.2.1.49
   4-Imidazolone-5-propanoate → H2O + Urocanate  (cytosol)

11. L-Histidine ammonia-lyase, EC 4.3.1.3
   L-Histidine ⇌ NH3 + Urocanate  (cytosol)

12. L-Histidinol-phosphate phosphohydrolase, EC 3.1.3.15
   H2O + L-histidinol-phosphate → Phosphate + H+ + L-Histidinol  (cytosol)

13. Imidazole acetaldehyde:NAD+ oxidoreductase, EC 1.2.1.3
   H2O + NAD + Imidazole acetaldehyde → NADH + 2 H+ + 4-Imidazoleacetate  (cytosol)

14. L-Histidine:beta-alanine ligase (AMP-forming), EC 6.3.2.11
   ATP + beta-Alanine + L-Histidine → PPi + AMP + Carnosine  (cytosol)

15. Nalpha-(beta-alanyl)-L-histidine hydrolase, EC 3.4.13.3, 3.4.13.20
   H2O + Carnosine ⇌ beta-Alanine + L-Histidine  (cytosol)

16. N(pai)-Methyl-L-histidine:beta-alanine ligase (AMP-forming), EC 3.4.13.20, 6.3.2.11
   ATP + beta-Alanine + 1-Methylhistidine → PPi + AMP + Anserine  (cytosol)